One subsystem of P_melaninogenica (behzadk/ParaGEM), a genome-scale metabolic model of an organism or community that the file does not name: 26 reactions and 10 genes.
The model file names no subsystems; reactions are grouped by the subsystem or pathway that their identifiers have in BiGG, VMH, KEGG or MetaCyc, so a group may be only a fragment of its pathway.

1. Calcium / sodium antiporter (1:1)
   Calcium [cytosol] + Sodium [periplasm] <=> Sodium [cytosol] + Calcium [periplasm]
   Genes: ADK96168_1

2. Chloride transport out via proton antiport (2:1) (periplasm)
   H+ [cytosol] + 2 Chloride [periplasm] => 2 Chloride [cytosol] + H+ [periplasm]
   Genes: ADK95422_1

3. Copper transport in via permease (no H+)
   Cu2+ [periplasm] => Cu2+ [cytosol]

4. Iron (II) transport via ABC system (periplasm)
   ATP [cytosol] + H2O [cytosol] + Fe2+ [periplasm] => ADP [cytosol] + Fe2+ [cytosol] + H+ [cytosol] + Phosphate [cytosol]
   Genes: ADK95315_1 or ADK95632_1

5. Fe-enterobactin transport via ABC system (periplasm), EC 3.6.3.34
   ATP [cytosol] + H2O [cytosol] + Fe-enterobactin [periplasm] => ADP [cytosol] + Fe-enterobactin [cytosol] + H+ [cytosol] + Phosphate [cytosol]

6. Fe-enterobactin reduction (Fe(III)-unloading)
   FADH2 + 2 Fe-enterobactin => 2 Enterochelin + FAD + 2 Fe2+ + 2 H+  (cytosol)

7. Enterochelin transport (secretion periplasm)
   Enterochelin [periplasm] + H+ [periplasm] => H+ [cytosol] + Enterochelin [extracellular space]

8. Potassium transport in via proton symport (periplasm)
   H+ [periplasm] + Potassium [periplasm] => H+ [cytosol] + Potassium [cytosol]
   Genes: ADK95309_1 or ADK95356_1

9. Magnesium (Mg+2) ABC transporter (ubtake, periplasm), EC 3.6.3.2
   ATP [cytosol] + H2O [cytosol] + Magnesium [periplasm] => ADP [cytosol] + H+ [cytosol] + Magnesium [cytosol] + Phosphate [cytosol]
   Genes: ADK95976_1

10. Manganese (Mn+2) transport out via proton antiport (periplasm)
   Mn2+ [cytosol] + H+ [periplasm] => H+ [cytosol] + Mn2+ [periplasm]
   Genes: ADK96919_1

11. Sodium transport out via proton antiport (cytoplasm to periplasm)
   Sodium [cytosol] + H+ [periplasm] => H+ [cytosol] + Sodium [periplasm]
   Genes: ADK95863_1

12. Ammonia reversible transport (periplasm)
   Ammonium [periplasm] <=> Ammonium [cytosol]
   Genes: none (spontaneous)

13. Nickle (Ni+2) transport out via proton antiport (periplasm)
   Nickel [cytosol] + H+ [periplasm] => H+ [cytosol] + Nickel [periplasm]
   Genes: ADK96919_1

14. Salmochelin S4 Fe III transport via ABC system periplasm
   ATP [cytosol] + H2O [cytosol] + Salmochelin-S4-Fe-III [periplasm] => ADP [cytosol] + H+ [cytosol] + Phosphate [cytosol] + Salmochelin-S4-Fe-III [cytosol]

15. Salmochelin S4 Fe III reduction Fe III unloading
   FADH2 + 2 Salmochelin-S4-Fe-III => FAD + 2 Fe2+ + 2 H+ + 2 Salmochelin-S4  (cytosol)

16. Salmochelin S4 transport secretion periplasm
   H+ [periplasm] + Salmochelin-S4 [periplasm] => H+ [cytosol] + Salmochelin-S4 [extracellular space]

17. Sulfate transport in via proton symport (periplasm to cytoplasm)
   H+ [periplasm] + Sulfate [periplasm] => H+ [cytosol] + Sulfate [cytosol]

18. Cadmium (Cd+2) transport out via proton antiport (periplasm)
   Cadmium [cytosol] + H+ [periplasm] => H+ [cytosol] + Cadmium [periplasm]
   Genes: ADK96919_1

19. Cadmium (+2) transport in via permease (no H+)
   Cadmium [periplasm] => Cadmium [cytosol]

20. Cobalt (Co+2) transport out via proton antiport (periplasm)
   Co2+ [cytosol] + H+ [periplasm] => H+ [cytosol] + Co2+ [periplasm]
   Genes: ADK96919_1

21. Cobalt transport in via permease (no H+)
   Co2+ [periplasm] => Co2+ [cytosol]

22. Nitrite transport in via proton symport, reversible (periplasm)
   H+ [periplasm] + Nitrite [periplasm] <=> H+ [cytosol] + Nitrite [cytosol]

23. Nitrate transport in via nitrite antiport (periplasm)
   Nitrite [cytosol] + Nitrate [periplasm] => Nitrate [cytosol] + Nitrite [periplasm]

24. Zinc (Zn+2) ABC transporter, efflux (periplasm), EC 3.6.3.5
   ATP [cytosol] + H2O [cytosol] + Zinc [cytosol] => ADP [cytosol] + H+ [cytosol] + Phosphate [cytosol] + Zinc [periplasm]
   Genes: ADK95377_1

25. Zinc transport in via permease (no H+)
   Zinc [periplasm] => Zinc [cytosol]

26. Zinc (Zn+2) transport out via proton antiport (periplasm)
   Zinc [cytosol] + H+ [periplasm] => H+ [cytosol] + Zinc [periplasm]
   Genes: ADK96919_1

Subsystem: Inorganic Ion Transport and Metabolism